Pentose phosphate pathway in Gardnerella vaginalis 409-05
Subsystem of 553190.4 (emmamglass/PATHGENN), a genome-scale metabolic model of Gardnerella vaginalis 409-05. It holds 14 reactions and 17 genes.
The model file names no subsystems; reactions are grouped by the subsystem or pathway that their identifiers have in BiGG, VMH, KEGG or MetaCyc, so a group may be only a fragment of its pathway.
Gene identifiers with a prefix, such as psea:WY02_22125, appear to be sequence matches in KEGG and can belong to other species.

1. Ribokinase, EC 2.7.1.15
   ATP + D-Ribose ⇌ ribose-5-phosphate + ADP + H+  (cytosol)
   Genes: psea:WY02_22125 or mbj:KQ51_01759 or gva:HMPREF0424_1334 or phau:PH4a_17015

2. 5-phosphoribose pyrophosphorylase, EC 2.7.6.1
   ATP + ribose-5-phosphate ⇌ AMP + H+ + PRPP  (cytosol)
   Genes: gva:HMPREF0424_1175 or gva:HMPREF0424_1015

3. 5-phosphoribose isomerase, EC 5.3.1.6
   ribose-5-phosphate ⇌ D-Ribulose5-phosphate  (cytosol)
   Genes: gva:HMPREF0424_0296

4. Phosphogluconate Dehydrogenase (Decarboxylating), EC 1.1.1.351, 1.1.1.44
   6-Phospho-D-gluconate + NADP ⇌ D-Ribulose5-phosphate + NADPH + CO2  (cytosol)
   Genes: gva:HMPREF0424_0180 or snu:SPNA45_01674

5. Erythrose-4-Phosphate Epimerase, EC 5.1.3.1
   D-Ribulose5-phosphate ⇌ D-Xylulose5-phosphate  (cytosol)
   Genes: gva:HMPREF0424_0803

6. Transketolase, EC 2.2.1.1
   D-Xylulose5-phosphate + alpha-D-Ribose 5-phosphate ⇌ Glyceraldehyde3-phosphate + Sedoheptulose7-phosphate  (cytosol)
   Genes: gva:HMPREF0424_0902

7. Transaldolase, EC 2.2.1.2
   Sedoheptulose7-phosphate + Glyceraldehyde3-phosphate ⇌ D-fructose-6-phosphate + D-Erythrose4-phosphate  (cytosol)
   Genes: gva:HMPREF0424_0903

8. D-Fructose 6-phosphate:D-glyceraldehyde-3-phosphate glycolaldehyde transferase, EC 2.2.1.1
   D-Xylulose5-phosphate + D-Erythrose4-phosphate ⇌ Glyceraldehyde3-phosphate + 6-O-phosphonato-beta-D-fructofuranose  (cytosol)
   Genes: gva:HMPREF0424_0902

9. D-Xylulose 5-Phosphate D-Glyceraldehyde-3-Phosphate-Lyase (Adding Phosphate; Acetyl-Phosphate-Forming), EC 4.1.2.22, 4.1.2.9
   Phosphate + D-Xylulose5-phosphate → H2O + Glyceraldehyde3-phosphate + Acetylphosphate  (cytosol)
   Genes: gva:HMPREF0424_0625

10. Deoxyribokinase, EC 2.7.1.15
   deoxyribose-5-phosphate + ADP + H+ ⇌ Thyminose + ATP  (cytosol)
   Genes: psea:WY02_22125 or mbj:KQ51_01759 or gva:HMPREF0424_1334 or phau:PH4a_17015

11. Phosphoglucomutase, EC 5.4.2.2, 5.4.2.7
   Ribose 1-phosphate ⇌ alpha-D-Ribose 5-phosphate  (cytosol)
   Genes: gva:HMPREF0424_0298 or sll:SLITO_v1c08020

12. 6-phosphoglucose dehydrogenase, EC 1.1.1.49
   NADP + beta-D-Glucose 6-phosphate ⇌ NADPH + H+ + 6-phospho-D-glucono-1-5-lactone  (cytosol)
   Genes: gva:HMPREF0424_0185

13. 6-Phosphogluconolactonase, EC 3.1.1.31
   6-phospho-D-glucono-1-5-lactone + H2O ⇌ H+ + 6-Phospho-D-gluconate  (cytosol)
   Genes: gva:HMPREF0424_0183

14. 2-Deoxy-D-Ribose-5-Phosphate Acetaldehyde-Lyase (D-Glyceraldehyde-3-Phosphate-Forming), EC 4.1.2.4
   deoxyribose-5-phosphate → Acetaldehyde + Glyceraldehyde3-phosphate  (cytosol)

Genes: psea:WY02_22125, mbj:KQ51_01759, gva:HMPREF0424_1334, phau:PH4a_17015, gva:HMPREF0424_1175, gva:HMPREF0424_1015, gva:HMPREF0424_0903, gva:HMPREF0424_0180, snu:SPNA45_01674, gva:HMPREF0424_0902, gva:HMPREF0424_0298, sll:SLITO_v1c08020, gva:HMPREF0424_0625, gva:HMPREF0424_0183, gva:HMPREF0424_0296, gva:HMPREF0424_0185, gva:HMPREF0424_0803